One subsystem of AGORA2 Escherichia coli O145 H28 str 4865 96, a genome-scale metabolic model of Escherichia coli O145 H28 str 4865 96, version 2.01: 10 reactions and 16 genes.

1. Alanine Racemase, EC 5.1.1.1
   L-alanine ⇌ D-alanine  (cytosol)
   Genes: 1078035.3.884.peg or 1078035.3.3228.peg
   Rhea 20252; KEGG R00401; MetaNetX MNXR95693

2. D-alanine--D-alanine ligase (EC 6.3.2.4)
   2 D-alanine + ATP → ADP + D-Alanyl-D-alanine + H+ + phosphate  (cytosol)
   MetaNetX MNXR614

3. D-Amino acid dehydrogenase, EC 1.4.99.1
   D-alanine + FAD + H2O → FADH2 + Ammonium + Pyruvate  (cytosol)
   Genes: DC23_RS16330
   MetaNetX MNXR82105

4. Argininosuccinate Lyase, EC 4.3.2.1
   N(omega)-(L-Arginino)succinate ⇌ L-arginine + Fumarate  (cytosol)
   Genes: 1078035.3.2417_26.peg or 1078035.3.3267_25.peg
   Rhea 24023; KEGG R01086; MetaNetX MNXR95948

5. Argininosuccinate Synthase, EC 6.3.4.5
   L-aspartate + ATP + L-citrulline → AMP + N(omega)-(L-Arginino)succinate + H+ + Diphosphate  (cytosol)
   Genes: 1078035.3.2653_23.peg
   Rhea 10935; KEGG R01954; MetaNetX MNXR95949

6. Asparagine Synthase (Glutamine-Hydrolysing), EC 6.3.5.4
   L-aspartate + ATP + L-glutamine + H2O → AMP + L-asparagine + L-glutamate + H+ + Diphosphate  (cytosol)
   Genes: 1078035.3.4781_11.peg
   Rhea 12231; KEGG R00578; MetaNetX MNXR96059

7. L-Asparagine Amidohydrolase / Cyanoamino Acid Metabolism / Nitrogen Metabolism Ec:3.5.1.1 Ec:3.5.1.38
   L-asparagine + H2O → L-aspartate + Ammonium  (cytosol)
   Genes: 1078035.3.1690_16.peg or 1078035.3.4288_15.peg
   MetaNetX MNXR81754

8. asparagine synthetase, EC 6.3.1.1
   L-aspartate + ATP + Ammonium → AMP + L-asparagine + H+ + Diphosphate  (cytosol)
   Genes: 1078035.3.4597.peg
   MetaNetX MNXR81756

9. L-aspartase, EC 4.3.1.1
   L-aspartate → Fumarate + Ammonium  (cytosol)
   Genes: DC23_RS15925
   Rhea 16604; KEGG R00490; MetaNetX MNXR96099

10. Aspartate Transaminase, EC 2.6.1.1
   2-Oxoglutarate + L-aspartate ⇌ L-glutamate + Oxaloacetate  (cytosol)
   Genes: 1078035.3.1175.peg or 1078035.3.130.peg or 1078035.3.2378.peg or 1078035.3.2625.peg or 1078035.3.2887.peg
   Rhea 21827; KEGG R00355; MetaNetX MNXR96079

Genes: 1078035.3.884.peg, 1078035.3.3228.peg, 1078035.3.2417_26.peg, 1078035.3.3267_25.peg, 1078035.3.2653_23.peg, 1078035.3.4781_11.peg, 1078035.3.4597.peg, DC23_RS15925, 1078035.3.1175.peg, 1078035.3.130.peg, 1078035.3.2378.peg, 1078035.3.2625.peg, 1078035.3.2887.peg, DC23_RS16330, 1078035.3.1690_16.peg, 1078035.3.4288_15.peg

Subsystem: Alanine and aspartate metabolism